One subsystem of The Consensus Genome-Scale Metabolic Model of Yeast (hongzhonglu/digital_cell_course), a genome-scale metabolic model of Saccharomyces cerevisiae S288C: 40 reactions and 3 genes.

reaction | equation | compartment | EC | gene rule | PMID
diglyceride (1-16:0, 2-16:1) transport, ER membrane-Golgi membrane | diglyceride (1-16:0, 2-16:1) [endoplasmic reticulum membrane] ⇌ diglyceride (1-16:0, 2-16:1) [Golgi membrane] | several | - | - | -
diglyceride (1-16:1, 2-16:1) transport, ER membrane-Golgi membrane | diglyceride (1-16:1, 2-16:1) [endoplasmic reticulum membrane] ⇌ diglyceride (1-16:1, 2-16:1) [Golgi membrane] | several | - | - | -
diglyceride (1-18:0, 2-16:1) transport, ER membrane-Golgi membrane | diglyceride (1-18:0, 2-16:1) [endoplasmic reticulum membrane] ⇌ diglyceride (1-18:0, 2-16:1) [Golgi membrane] | several | - | - | -
diglyceride (1-18:1, 2-16:1) transport, ER membrane-Golgi membrane | diglyceride (1-18:1, 2-16:1) [endoplasmic reticulum membrane] ⇌ diglyceride (1-18:1, 2-16:1) [Golgi membrane] | several | - | - | -
diglyceride (1-16:0, 2-18:1) transport, ER membrane-Golgi membrane | diglyceride (1-16:0, 2-18:1) [endoplasmic reticulum membrane] ⇌ diglyceride (1-16:0, 2-18:1) [Golgi membrane] | several | - | - | -
diglyceride (1-16:1, 2-18:1) transport, ER membrane-Golgi membrane | diglyceride (1-16:1, 2-18:1) [endoplasmic reticulum membrane] ⇌ diglyceride (1-16:1, 2-18:1) [Golgi membrane] | several | - | - | -
diglyceride (1-18:0, 2-18:1) transport, ER membrane-Golgi membrane | diglyceride (1-18:0, 2-18:1) [endoplasmic reticulum membrane] ⇌ diglyceride (1-18:0, 2-18:1) [Golgi membrane] | several | - | - | -
diglyceride (1-18:1, 2-18:1) transport, ER membrane-Golgi membrane | diglyceride (1-18:1, 2-18:1) [endoplasmic reticulum membrane] ⇌ diglyceride (1-18:1, 2-18:1) [Golgi membrane] | several | - | - | -
phosphatidate (1-16:0, 2-16:1) transport, ER membrane-Golgi membrane | phosphatidate (1-16:0, 2-16:1) [endoplasmic reticulum membrane] ⇌ phosphatidate (1-16:0, 2-16:1) [Golgi membrane] | several | - | - | -
phosphatidate (1-16:1, 2-16:1) transport, ER membrane-Golgi membrane | phosphatidate (1-16:1, 2-16:1) [endoplasmic reticulum membrane] ⇌ phosphatidate (1-16:1, 2-16:1) [Golgi membrane] | several | - | - | -
phosphatidate (1-18:0, 2-16:1) transport, ER membrane-Golgi membrane | phosphatidate (1-18:0, 2-16:1) [endoplasmic reticulum membrane] ⇌ phosphatidate (1-18:0, 2-16:1) [Golgi membrane] | several | - | - | -
phosphatidate (1-18:1, 2-16:1) transport, ER membrane-Golgi membrane | phosphatidate (1-18:1, 2-16:1) [endoplasmic reticulum membrane] ⇌ phosphatidate (1-18:1, 2-16:1) [Golgi membrane] | several | - | - | -
phosphatidate (1-16:0, 2-18:1) transport, ER membrane-Golgi membrane | phosphatidate (1-16:0, 2-18:1) [endoplasmic reticulum membrane] ⇌ phosphatidate (1-16:0, 2-18:1) [Golgi membrane] | several | - | - | -
phosphatidate (1-16:1, 2-18:1) transport, ER membrane-Golgi membrane | phosphatidate (1-16:1, 2-18:1) [endoplasmic reticulum membrane] ⇌ phosphatidate (1-16:1, 2-18:1) [Golgi membrane] | several | - | - | -
phosphatidate (1-18:0, 2-18:1) transport, ER membrane-Golgi membrane | phosphatidate (1-18:0, 2-18:1) [endoplasmic reticulum membrane] ⇌ phosphatidate (1-18:0, 2-18:1) [Golgi membrane] | several | - | - | -
phosphatidate (1-18:1, 2-18:1) transport, ER membrane-Golgi membrane | phosphatidate (1-18:1, 2-18:1) [endoplasmic reticulum membrane] ⇌ phosphatidate (1-18:1, 2-18:1) [Golgi membrane] | several | - | - | -
1-phosphatidyl-1D-myo-inositol (1-16:0, 2-16:1) transport, ER membrane-Golgi membrane | 1-phosphatidyl-1D-myo-inositol (1-16:0, 2-16:1) [endoplasmic reticulum membrane] ⇌ 1-phosphatidyl-1D-myo-inositol (1-16:0, 2-16:1) [Golgi membrane] | several | - | - | -
1-phosphatidyl-1D-myo-inositol (1-16:1, 2-16:1) transport, ER membrane-Golgi membrane | 1-phosphatidyl-1D-myo-inositol (1-16:1, 2-16:1) [endoplasmic reticulum membrane] ⇌ 1-phosphatidyl-1D-myo-inositol (1-16:1, 2-16:1) [Golgi membrane] | several | - | - | -
1-phosphatidyl-1D-myo-inositol (1-18:0, 2-16:1) transport, ER membrane-Golgi membrane | 1-phosphatidyl-1D-myo-inositol (1-18:0, 2-16:1) [endoplasmic reticulum membrane] ⇌ 1-phosphatidyl-1D-myo-inositol (1-18:0, 2-16:1) [Golgi membrane] | several | - | - | -
1-phosphatidyl-1D-myo-inositol (1-18:1, 2-16:1) transport, ER membrane-Golgi membrane | 1-phosphatidyl-1D-myo-inositol (1-18:1, 2-16:1) [endoplasmic reticulum membrane] ⇌ 1-phosphatidyl-1D-myo-inositol (1-18:1, 2-16:1) [Golgi membrane] | several | - | - | -
1-phosphatidyl-1D-myo-inositol (1-16:0, 2-18:1) transport, ER membrane-Golgi membrane | 1-phosphatidyl-1D-myo-inositol (1-16:0, 2-18:1) [endoplasmic reticulum membrane] ⇌ 1-phosphatidyl-1D-myo-inositol (1-16:0, 2-18:1) [Golgi membrane] | several | - | - | -
1-phosphatidyl-1D-myo-inositol (1-16:1, 2-18:1) transport, ER membrane-Golgi membrane | 1-phosphatidyl-1D-myo-inositol (1-16:1, 2-18:1) [endoplasmic reticulum membrane] ⇌ 1-phosphatidyl-1D-myo-inositol (1-16:1, 2-18:1) [Golgi membrane] | several | - | - | -
1-phosphatidyl-1D-myo-inositol (1-18:0, 2-18:1) transport, ER membrane-Golgi membrane | 1-phosphatidyl-1D-myo-inositol (1-18:0, 2-18:1) [endoplasmic reticulum membrane] ⇌ 1-phosphatidyl-1D-myo-inositol (1-18:0, 2-18:1) [Golgi membrane] | several | - | - | -
1-phosphatidyl-1D-myo-inositol (1-18:1, 2-18:1) transport, ER membrane-Golgi membrane | 1-phosphatidyl-1D-myo-inositol (1-18:1, 2-18:1) [endoplasmic reticulum membrane] ⇌ 1-phosphatidyl-1D-myo-inositol (1-18:1, 2-18:1) [Golgi membrane] | several | - | - | -
phosphatidyl-L-serine (1-16:0, 2-16:1) transport, ER membrane-Golgi membrane | phosphatidyl-L-serine (1-16:0, 2-16:1) [endoplasmic reticulum membrane] ⇌ phosphatidyl-L-serine (1-16:0, 2-16:1) [Golgi membrane] | several | - | NEO1 [YIL048W] or DNF3 [YMR162C] | -
phosphatidyl-L-serine (1-16:1, 2-16:1) transport, ER membrane-Golgi membrane | phosphatidyl-L-serine (1-16:1, 2-16:1) [endoplasmic reticulum membrane] ⇌ phosphatidyl-L-serine (1-16:1, 2-16:1) [Golgi membrane] | several | - | NEO1 [YIL048W] or DNF3 [YMR162C] | -
phosphatidyl-L-serine (1-18:0, 2-16:1) transport, ER membrane-Golgi membrane | phosphatidyl-L-serine (1-18:0, 2-16:1) [endoplasmic reticulum membrane] ⇌ phosphatidyl-L-serine (1-18:0, 2-16:1) [Golgi membrane] | several | - | NEO1 [YIL048W] or DNF3 [YMR162C] | -
phosphatidyl-L-serine (1-18:1, 2-16:1) transport, ER membrane-Golgi membrane | phosphatidyl-L-serine (1-18:1, 2-16:1) [endoplasmic reticulum membrane] ⇌ phosphatidyl-L-serine (1-18:1, 2-16:1) [Golgi membrane] | several | - | NEO1 [YIL048W] or DNF3 [YMR162C] | -
phosphatidyl-L-serine (1-16:0, 2-18:1) transport, ER membrane-Golgi membrane | phosphatidyl-L-serine (1-16:0, 2-18:1) [endoplasmic reticulum membrane] ⇌ phosphatidyl-L-serine (1-16:0, 2-18:1) [Golgi membrane] | several | - | NEO1 [YIL048W] or DNF3 [YMR162C] | -
phosphatidyl-L-serine (1-16:1, 2-18:1) transport, ER membrane-Golgi membrane | phosphatidyl-L-serine (1-16:1, 2-18:1) [endoplasmic reticulum membrane] ⇌ phosphatidyl-L-serine (1-16:1, 2-18:1) [Golgi membrane] | several | - | NEO1 [YIL048W] or DNF3 [YMR162C] | -
phosphatidyl-L-serine (1-18:0, 2-18:1) transport, ER membrane-Golgi membrane | phosphatidyl-L-serine (1-18:0, 2-18:1) [endoplasmic reticulum membrane] ⇌ phosphatidyl-L-serine (1-18:0, 2-18:1) [Golgi membrane] | several | - | NEO1 [YIL048W] or DNF3 [YMR162C] | -
phosphatidyl-L-serine (1-18:1, 2-18:1) transport, ER membrane-Golgi membrane | phosphatidyl-L-serine (1-18:1, 2-18:1) [endoplasmic reticulum membrane] ⇌ phosphatidyl-L-serine (1-18:1, 2-18:1) [Golgi membrane] | several | - | NEO1 [YIL048W] or DNF3 [YMR162C] | -
phosphatidylethanolamine (1-16:0, 2-16:1) transport, Golgi membrane-ER membrane | phosphatidylethanolamine (1-16:0, 2-16:1) [Golgi membrane] ⇌ phosphatidylethanolamine (1-16:0, 2-16:1) [endoplasmic reticulum membrane] | several | - | DRS2 [YAL026C] | -
phosphatidylethanolamine (1-16:1, 2-16:1) transport, Golgi membrane-ER membrane | phosphatidylethanolamine (1-16:1, 2-16:1) [Golgi membrane] ⇌ phosphatidylethanolamine (1-16:1, 2-16:1) [endoplasmic reticulum membrane] | several | - | DRS2 [YAL026C] | -
phosphatidylethanolamine (1-18:0, 2-16:1) transport, Golgi membrane-ER membrane | phosphatidylethanolamine (1-18:0, 2-16:1) [Golgi membrane] ⇌ phosphatidylethanolamine (1-18:0, 2-16:1) [endoplasmic reticulum membrane] | several | - | DRS2 [YAL026C] | -
phosphatidylethanolamine (1-18:1, 2-16:1) transport, Golgi membrane-ER membrane | phosphatidylethanolamine (1-18:1, 2-16:1) [Golgi membrane] ⇌ phosphatidylethanolamine (1-18:1, 2-16:1) [endoplasmic reticulum membrane] | several | - | DRS2 [YAL026C] | -
phosphatidylethanolamine (1-16:0, 2-18:1) transport, Golgi membrane-ER membrane | phosphatidylethanolamine (1-16:0, 2-18:1) [Golgi membrane] ⇌ phosphatidylethanolamine (1-16:0, 2-18:1) [endoplasmic reticulum membrane] | several | - | DRS2 [YAL026C] | -
phosphatidylethanolamine (1-16:1, 2-18:1) transport, Golgi membrane-ER membrane | phosphatidylethanolamine (1-16:1, 2-18:1) [Golgi membrane] ⇌ phosphatidylethanolamine (1-16:1, 2-18:1) [endoplasmic reticulum membrane] | several | - | DRS2 [YAL026C] | -
phosphatidylethanolamine (1-18:0, 2-18:1) transport, Golgi membrane-ER membrane | phosphatidylethanolamine (1-18:0, 2-18:1) [Golgi membrane] ⇌ phosphatidylethanolamine (1-18:0, 2-18:1) [endoplasmic reticulum membrane] | several | - | DRS2 [YAL026C] | -
phosphatidylethanolamine (1-18:1, 2-18:1) transport, Golgi membrane-ER membrane | phosphatidylethanolamine (1-18:1, 2-18:1) [Golgi membrane] ⇌ phosphatidylethanolamine (1-18:1, 2-18:1) [endoplasmic reticulum membrane] | several | - | DRS2 [YAL026C] | -

Subsystem: Transport [erm, gm]